Path2Models BMID000000142201: Arginine and proline metabolism
Organism: Thioflavicoccus mobilis 8321
30 reactions and 22 genes.
The model assigns no subsystems; reactions are grouped by the KEGG pathway of their KEGG reaction, so a group may be only a fragment of its pathway. Arrows are two-way because the pipeline did not curate directions.

- L-argininium(1+) + fumarate(2-) <-> (N(omega)-L-arginino)succinate(1-) in the intracellular. 2-(Nomega-L-arginino)succinate arginine-lyase (fumarate-forming) (EC 4.3.2.1), encoded by Thimo_1071. KEGG R01086.
- H(+) + diphosphate(3-) + AMP + (N(omega)-L-arginino)succinate(1-) <-> L-citrulline zwitterion + ATP + L-aspartate(1-) in the intracellular. L-Citrulline:L-aspartate ligase (AMP-forming) (EC 6.3.4.5), encoded by Thimo_1695. KEGG R01954.
- H2O + N-acetyl-L-citrullinate <-> L-citrulline zwitterion + acetate in the intracellular. N-acetyl-L-citrulline amidohydrolase (EC 3.5.1.16, 3.5.1.-), encoded by Thimo_2795. KEGG R09107.
- H2O + N(2)-acetyl-L-ornithine zwitterion <-> L-ornithinium(1+) + acetate in the intracellular. N2-Acetyl-L-ornithine amidohydrolase (EC 3.5.1.14, 3.5.1.16), encoded by Thimo_2795 or Thimo_3666. KEGG R00669.
- L-ornithinium(1+) + N-acetyl-L-glutamate(2-) <-> N(2)-acetyl-L-ornithine zwitterion + L-glutamate in the intracellular. N2-Acetyl-L-ornithine:L-glutamate N-acetyltransferase (EC 2.3.1.35), encoded by Thimo_3666 or Thimo_2795. KEGG R02282.
- H(+) + L-glutamine zwitterion + ADP + phosphate <-> NH4(+) + ATP + L-glutamate in the intracellular. L-Glutamate:ammonia ligase (ADP-forming) (EC 6.3.1.2), encoded by Thimo_3682. KEGG R00253.
- H(+) + CoA + N-acetyl-L-glutamate(2-) <-> acetyl-CoA(4-) + L-glutamate in the intracellular. acetyl-CoA:L-glutamate N-acetyltransferase (EC 2.1.4.1, 2.3.1.1), encoded by Thimo_2192 or Thimo_3666. KEGG R00259.
- 2-oxoglutarate + 4-hydroxy-L-glutamate(1-) <-> L-glutamate + D-4-hydroxy-2-oxoglutarate in the intracellular. L-erythro-4-hydroxyglutamate:2-oxoglutarate aminotransferase (EC 2.6.1.1, 2.6.1.23), encoded by Thimo_1818. KEGG R05052.
- 4-hydroxy-L-glutamate(1-) + oxaloacetate <-> D-4-hydroxy-2-oxoglutarate + D-aspartate(1-) in the intracellular. D-Aspartate:2-oxoglutarate aminotransferase (EC 2.6.1.21), encoded by Thimo_1818. KEGG R05053.
- ATP + L-glutamate <-> L-gamma-glutamyl phosphate(2-) + ADP in the intracellular. ATP:L-glutamate 5-phosphotransferase (EC 2.7.2.11), encoded by Thimo_1317. KEGG R00239.
- H(+) + L-gamma-glutamyl phosphate(2-) + NADPH <-> L-glutamic 5-semialdehyde zwitterion + NADP(+) + phosphate in the intracellular. L-glutamate-5-semialdehyde:NADP+ 5-oxidoreductase (phosphorylating) (EC 1.2.1.41), encoded by Thimo_1081. KEGG R03313.
- H(+) + N-acetyl-L-gamma-glutamyl phosphate(3-) + NADPH <-> 2-acetamido-5-oxopentanoate + NADP(+) + phosphate in the intracellular. N-acetyl-L-glutamate-5-semialdehyde:NADP+ 5-oxidoreductase (phosphrylating) (EC 1.2.1.38), encoded by Thimo_0075. KEGG R03443.
- 2 H(+) + (S)-1-pyrroline-5-carboxylate + NADPH <-> L-proline + NADP(+) in the intracellular. L-Proline:NADP+ 5-oxidoreductase (EC 1.5.1.2), encoded by Thimo_0749. KEGG R01251.
- H(+) + H(+) + NADPH + 1-pyrroline-3-hydroxy-5-carboxylate <-> NADP(+) + trans-4-hydroxy-L-proline zwitterion in the intracellular. trans-4-Hydroxy-L-proline:NADP+ 5-oxidoreductase (EC 1.5.1.12, 1.5.1.2), encoded by Thimo_0749. KEGG R03293.
- H(+) + H(+) + NADH(2-) + 1-pyrroline-3-hydroxy-5-carboxylate <-> NAD(+) + trans-4-hydroxy-L-proline zwitterion in the intracellular. trans-4-Hydroxy-L-proline:NAD+ 5-oxidoreductase (EC 1.5.1.12, 1.5.1.2), encoded by Thimo_0749. KEGG R03291.
- H(+) + FADH2 + 1-pyrroline-3-hydroxy-5-carboxylate <-> trans-4-hydroxy-L-proline zwitterion + FAD in the intracellular. trans-4-Hydroxy-L-proline:(acceptor) oxidoreductase (EC 1.5.-.-, 1.5.1.12, 1.5.99.8), encoded by Thimo_0749. KEGG R03295.
- H(+) + H(+) + NADH(2-) + (S)-1-pyrroline-5-carboxylate <-> L-proline + NAD(+) in the intracellular. L-Proline:NAD+ 5-oxidoreductase (EC 1.5.1.2, 1.5.99.8), encoded by Thimo_0749. KEGG R01248.
- H2O + NAD(+) + L-glutamate <-> H(+) + NADH(2-) + NH4(+) + 2-oxoglutarate in the intracellular. L-glutamate:NAD+ oxidoreductase (deaminating) (EC 1.4.1.2, 1.4.1.3, 1.4.1.4), encoded by Thimo_0090 or Thimo_0091 or Thimo_1818. KEGG R00243.
- H2O + NADP(+) + L-glutamate <-> H(+) + NH4(+) + 2-oxoglutarate + NADPH in the intracellular. L-Glutamate:NADP+ oxidoreductase (deaminating) (EC 1.4.1.13, 1.4.1.2, 1.4.1.3, 1.4.1.4), encoded by Thimo_0090 or Thimo_0091 or Thimo_1818. KEGG R00248.
- 2 H(+) + N-carbamoylputrescinium(1+) + H2O <-> putrescine + CO(2) + NH4(+) in the intracellular. N-Carbamoylputrescine amidohydrolase (EC 3.5.1.53), encoded by Thimo_1972. KEGG R01152.
- H(+) + S-adenosyl-L-methionine <-> CO(2) + S-adenosylmethioninaminium in the intracellular. S-adenosyl-L-methionine carboxy-lyase [(5-deoxy-5-adenosyl)(3-aminopropyl)methylsulfonium-forming] (EC 4.1.1.50), encoded by Thimo_1180. KEGG R00178.
- H(+) + spermidine(3+) + 5'-S-methyl-5'-thioadenosine <-> putrescine + S-adenosylmethioninaminium in the intracellular. S-adenosylmethioninamine:putrescine 3-aminopropyltransferase (EC 2.5.1.16), encoded by Thimo_0096. KEGG R01920.
- H(+) + 5'-S-methyl-5'-thioadenosine + spermine(4+) <-> spermidine(3+) + S-adenosylmethioninaminium in the intracellular. S-adenosylmethioninamine:spermidine 3-aminopropyltransferase (EC 2.5.1.16, 2.5.1.22), encoded by Thimo_0096. KEGG R02869.
- H(+) + L-argininium(1+) <-> CO(2) + agmatinium(2+) in the intracellular. L-arginine carboxy-lyase (agmatine-forming) (EC 4.1.1.19), encoded by Thimo_2563. KEGG R00566.
- L-ornithinium(1+) <-> L-proline + NH4(+) in the intracellular. L-ornithine ammonia-lyase (cyclizing; L-proline-forming) (EC 4.3.1.12), encoded by Thimo_3712. KEGG R00671.
- H2O + L-glutamine zwitterion <-> NH4(+) + L-glutamate in the intracellular. L-Glutamine amidohydrolase (EC 1.4.1.13, 1.4.7.1, 3.5.1.2, 3.5.1.38, 4.3.3.6, 6.3.5.4, 6.3.5.5), encoded by Thimo_3682. KEGG R00256.
- H2O + a peptide <-> L-proline + a peptide in the intracellular. R00135 (EC 3.4.11.5), encoded by Thimo_1844. KEGG R00135.
- H(+) + AH2 + (S)-1-pyrroline-5-carboxylate <-> L-proline + an oxidized electron acceptor in the intracellular. L-proline:(acceptor) oxidoreductase (EC 1.5.99.8), encoded by Thimo_0749. KEGG R01253.
- ATP + N-acetyl-L-glutamate(2-) <-> N-acetyl-L-gamma-glutamyl phosphate(3-) + ADP in the intracellular. ATP:N-acetyl-L-glutamate 5-phosphotransferase (EC 2.7.2.8), encoded by Thimo_0742. KEGG R02649.
- 2 H(+) + N-carbamoylsarcosinate + ADP + phosphate <-> N-methylhydantoin + 2 H2O + ATP in the intracellular. N-Methylimidazolidine-2,4-dione amidohydrolase (ATP-hydrolysing) (EC 3.5.2.14), encoded by Thimo_0119 or Thimo_3336. KEGG R03187.

Genes: Thimo_1695, Thimo_1071, Thimo_3682, Thimo_0096, Thimo_1180, Thimo_2192, Thimo_3666, Thimo_0742, Thimo_0075, Thimo_2795, Thimo_0749, Thimo_1844, Thimo_1818, Thimo_0119, Thimo_3336, Thimo_2563, Thimo_1972, Thimo_1317, Thimo_1081, Thimo_3712, Thimo_0090, Thimo_0091